One subsystem of GCA_003697165.2 (dienerlab/2026_strain_course), a genome-scale metabolic model of an organism or community that the file does not name: 3 reactions.

1. Glutathione:protein-disulfide oxidoreductase, EC 1.8.4.2
   2 GSH + Insulin <=> Oxidized glutathione + Insulin dithiol  (cytosol)

2. Glutathione:protein-disulfide oxidoreductase, EC 1.8.4.2
   Oxidized glutathione + Protein dithiol <=> 2 GSH + Protein disulfide  (cytosol)

3. glutaredoxin reductase, EC 1.8.4.2
   2 GSH + glutaredoxin (oxidized) <=> Oxidized glutathione + glutaredoxin (reduced)  (cytosol)

Subsystem: glutathione-glutaredoxin redox reactions